One subsystem of SRR22360834_bin.7 (ParkinsonLab/Chicken_microbiome), a genome-scale metabolic model of an organism or community that the file does not name: 8 reactions and 2 genes.

reaction | equation | compartment | EC | gene rule | PMID
Octanoyl-[acyl-carrier protein]:malonyl-[acyl-carrier-protein] C-acyltransferase (decarboxylating) | H+ + Octanoyl-ACP + Malonyl-acyl-carrierprotein- → CO2 + 3-oxodecanoyl-acp + ACP | cytosol | 2.3.1.180 | k141_59022_3633_2719 | -
Tetradecanoyl-[acyl-carrier protein]:malonyl-[acyl-carrier-protein] C-acyltransferase (decarboxylating) | H+ + Malonyl-acyl-carrierprotein- + Myristoyl-ACP → CO2 + ACP + 3-oxohexadecanoyl-acp | cytosol | 2.3.1.180 | k141_59022_3633_2719 | -
dodecanoyl-[acyl-carrier-protein]:malonyl-[acyl-carrier-protein] C-acyltransferase (decarboxylating) | H+ + Malonyl-acyl-carrierprotein- + Dodecanoyl-ACP → CO2 + ACP + 3-oxotetradecanoyl-acp | cytosol | 2.3.1.180 | k141_59022_3633_2719 | -
butyryl-[acyl-carrier protein]:malonyl-[acyl-carrier-protein] C-acyltransferase (decarboxylating) | H+ + Malonyl-acyl-carrierprotein- + Butyryl-ACP → CO2 + ACP + 3-Oxohexanoyl-[acp] | cytosol | 2.3.1.180 | k141_59022_3633_2719 | -
Acyl-[acyl-carrier-protein]:malonyl-[acyl-carrier-protein] C-acyltransferase (decarboxylating) | H+ + Malonyl-acyl-carrierprotein- + Acetyl-ACP → CO2 + ACP + Acetoacetyl-ACP | cytosol | 2.3.1.180 | k141_59022_3633_2719 | -
Decanoyl-[acyl-carrier protein]:malonyl-[acyl-carrier-protein] C-acyltransferase (decarboxylating) | H+ + Malonyl-acyl-carrierprotein- + Decanoyl-ACP → CO2 + ACP + 3-oxododecanoyl-acp | cytosol | 2.3.1.180 | k141_59022_3633_2719 | -
hexanoyl-[acyl-carrier protein]:malonyl-[acyl-carrier-protein] C-acyltransferase (decarboxylating) | H+ + Malonyl-acyl-carrierprotein- + Hexanoyl-ACP → CO2 + ACP + 3-oxooctanoyl-acp | cytosol | 2.3.1.180 | k141_59022_3633_2719 | -
Dodecanoyl-[acyl-carrier-protein] hydrolase | H2O + Dodecanoyl-ACP → H+ + ACP + ddca | cytosol | 3.1.2.21 | k141_57195_1288_3027 | -

Subsystem: stearate biosynthesis II (bacteria and plants)